One subsystem of Path2Models BMID000000141801, a genome-scale metabolic model of Bordetella avium (strain 197N): 26 reactions and 44 genes.
The model assigns no subsystems; reactions are grouped by the KEGG pathway of their KEGG reaction, so a group may be only a fragment of its pathway. Arrows are two-way because the pipeline did not curate directions.

1. Acetyl-CoA:acetyl-CoA C-acetyltransferase, EC 2.3.1.16, 2.3.1.9
   CoA + acetoacetyl-CoA(4-) <-> 2 acetyl-CoA(4-)  (intracellular)
   Genes: BAV2476 or BAV3370
   KEGG R00238

2. Succinyl-CoA:acetyl-CoA C-acyltransferase, EC 2.3.1.-, 2.3.1.16, 2.3.1.174
   CoA + 3-oxoadipyl-CoA(5-) <-> acetyl-CoA(4-) + succinyl-CoA(5-)  (intracellular)
   Genes: BAV2094 or BAV2554
   KEGG R00829

3. acetaldehyde:NAD+ oxidoreductase (CoA-acetylating), EC 1.2.1.10
   H(+) + NADH(2-) + acetyl-CoA(4-) <-> CoA + acetaldehyde + NAD(+)  (intracellular)
   Genes: BAV0599 or MetaCyc_GCKI_46_MONOMER or MetaCyc_GCKI_1557_MONOMER or MetaCyc_GCKI_610_MONOMER
   KEGG R00228

4. 4-hydroxy-2-oxopentanoate pyruvate-lyase (acetaldehyde-forming), EC 4.1.3.39
   pyruvate + acetaldehyde <-> 4-hydroxy-2-oxopentanoate  (intracellular)
   Genes: BAV0600 or MetaCyc_GCKI_611_MONOMER
   KEGG R00750

5. R02601, EC 4.2.1.-, 4.2.1.80
   H2O + 2-Hydroxy-2,4-pentadienoate <-> 4-hydroxy-2-oxopentanoate  (intracellular)
   Genes: BAV0598 or MetaCyc_GCKI_609_MONOMER
   KEGG R02601

6. benzene,NADH:oxygene 1,2-oxidoreductase, EC 1.14.12.3
   H(+) + NADH(2-) + benzene + dioxygen <-> cis-1,2-dihydrobenzene-1,2-diol + NAD(+)  (intracellular)
   Genes: BAV0659 or BAV0660 or BAV1581
   KEGG R03543

7. 2-Hydroxymuconate semialdehyde:NAD+ 6-oxidoreductase, EC 1.2.1.-, 1.2.1.32, 1.2.1.85
   2-Hydroxymuconate semialdehyde + H2O + NAD(+) <-> H(+) + NADH(2-) + (3E)-2-oxohex-3-enedioate  (intracellular)
   Genes: BAV0552 or MetaCyc_GCKI_563_MONOMER
   KEGG R02762

8. 2,3-dihydroxybenzenesulfonate 2,3-dioxygenase, EC 1.13.11.2
   H2O + 2,3-dihydroxybenzenesulfonate + dioxygen <-> 2 H(+) + (3E)-2-oxohex-3-enedioate + HSO(3)(-)  (intracellular)
   Genes: BAV1269 or MetaCyc_GCKI_1288_MONOMER
   KEGG R07795

9. 4-Oxalocrotonate carboxy-lyase, EC 4.1.1.77
   H(+) + (3E)-2-oxohex-3-enedioate <-> CO(2) + 2-Hydroxy-2,4-pentadienoate  (intracellular)
   KEGG R02602

10. 2-hydroxymuconate-semialdehyde formylhydrolase, EC 3.7.1.9
   2-Hydroxymuconate semialdehyde + H2O <-> H(+) + formate + 2-Hydroxy-2,4-pentadienoate  (intracellular)
   Genes: MetaCyc_GCKI_604_MONOMER
   KEGG R02604

11. 2,3-dihydroxybenzoate carboxy-lyase, EC 4.1.1.46
   H(+) + 2,3-dihydroxybenzoate <-> CO(2) + catechol  (intracellular)
   Genes: BAV2745
   KEGG R00821

12. Catechol:oxygen 2,3-oxidoreductase (decyclizing), EC 1.13.11.2
   H(+) + 2-Hydroxymuconate semialdehyde <-> H(+) + catechol + dioxygen  (intracellular)
   Genes: BAV1269 or MetaCyc_GCKI_1288_MONOMER
   KEGG R00816

13. Catechol:oxygen 1,2-oxidoreductase(decyclizing), EC 1.13.11.1
   2 H(+) + cis,cis-muconate <-> catechol + dioxygen  (intracellular)
   KEGG R00817

14. Protocatechuate:oxygen 3,4-oxidoreductase (decyclizing), EC 1.13.11.3
   2 H(+) + 3-carboxy-cis,cis-muconate(3-) <-> 3,4-dihydroxybenzoate + dioxygen  (intracellular)
   KEGG R01631

15. Glutaconyl-1-CoA carboxy-lyase, EC 1.3.8.6, 4.1.1.70
   H(+) + trans-glutaconyl-CoA <-> CO(2) + crotonoyl-CoA(4-)  (intracellular)
   Genes: MetaCyc_GCKI_922_MONOMER
   KEGG R03028

16. (S)-3-Hydroxybutanoyl-CoA hydro-lyase, EC 4.2.1.-, 4.2.1.116, 4.2.1.17, 4.2.1.55
   H2O + crotonoyl-CoA(4-) <-> (S)-3-hydroxybutanoyl-CoA(4-)  (intracellular)
   Genes: BAV0710 or BAV3199 or BAV3222 or MetaCyc_GCKI_722_MONOMER or MetaCyc_GCKI_998_MONOMER or MetaCyc_GCKI_3096_MONOMER or MetaCyc_GCKI_3275_MONOMER or MetaCyc_GCKI_3298_MONOMER
   KEGG R03026

17. (S)-3-Hydroxybutanoyl-CoA:NADP+ oxidoreductase, EC 1.1.1.157, 1.1.1.35
   H(+) + acetoacetyl-CoA(4-) + NADPH <-> (S)-3-hydroxybutanoyl-CoA(4-) + NADP(+)  (intracellular)
   Genes: BAV0216 or BAV0312 or BAV3193 or BAV2553
   KEGG R01976

18. 3-oxoadipate:NADP+ oxidoreductase, EC 1.3.1.32
   H(+) + maleylacetate + NADPH <-> NADP(+) + 3-oxoadipate  (intracellular)
   Genes: MetaCyc_GCKI_2239_MONOMER
   KEGG R02989

19. 4-carboxymethylbut-3-en-4-olide enol-lactonohydrolase, EC 3.1.1.24
   H2O + 5-oxo-4,5-dihydro-2-furylacetate <-> H(+) + 3-oxoadipate  (intracellular)
   Genes: BAV0305 or MetaCyc_GCKI_311_MONOMER
   KEGG R02991

20. Succinyl-CoA:3-oxoadipate CoA-transferase, EC 2.8.3.6
   3-oxoadipate + succinyl-CoA(5-) <-> 3-oxoadipyl-CoA(5-) + succinate(2-)  (intracellular)
   Genes: BAV0308 or BAV0309
   KEGG R02990

21. 4-Carboxymuconolactone carboxy-lyase, EC 4.1.1.44
   H(+) + 2-(carboxylatomethyl)-5-oxo-2,5-dihydro-2-furoate(2-) <-> CO(2) + 5-oxo-4,5-dihydro-2-furylacetate  (intracellular)
   Genes: MetaCyc_GCKI_2660_MONOMER
   KEGG R03470

22. 5-oxo-2,5-dihydrofuran-2-acetate delta3-delat2-isomerase, EC 5.3.3.4
   5-oxo-2,5-dihydro-2-furylacetate <-> 5-oxo-4,5-dihydro-2-furylacetate  (intracellular)
   Genes: BAV0307 or MetaCyc_GCKI_313_MONOMER
   KEGG R04260, R06990

23. 4-Hydroxybenzoyl-CoA hydrolase, EC 3.1.2.23
   H2O + 4-hydroxybenzoyl-CoA(4-) <-> H(+) + CoA + 4-hydroxybenzoate  (intracellular)
   Genes: BAV3019 or MetaCyc_GCKI_3093_MONOMER
   KEGG R01301

24. 4-Hydroxybenzoate:CoA ligase (AMP-forming), EC 6.2.1.27
   diphosphate(3-) + AMP + 4-hydroxybenzoyl-CoA(4-) <-> CoA + 4-hydroxybenzoate + ATP  (intracellular)
   Genes: BAV3019
   KEGG R01300

25. 2-Carboxy-2,5-dihydro-5-oxofuran-2-acetate lyase (decyclizing), EC 5.5.1.2
   H(+) + 3-carboxy-cis,cis-muconate(3-) <-> 2-(carboxylatomethyl)-5-oxo-2,5-dihydro-2-furoate(2-)  (intracellular)
   KEGG R03307

26. 2,5-Dihydro-5-oxofuran-2-acetate lyase (decyclizing), EC 5.5.1.1
   H(+) + cis,cis-muconate <-> 5-oxo-2,5-dihydro-2-furylacetate  (intracellular)
   KEGG R03959, R06989

Genes: BAV0710, BAV3199, BAV3222, MetaCyc_GCKI_722_MONOMER, MetaCyc_GCKI_998_MONOMER, MetaCyc_GCKI_3096_MONOMER, MetaCyc_GCKI_3275_MONOMER, MetaCyc_GCKI_3298_MONOMER, BAV2476, BAV3370, BAV3019, MetaCyc_GCKI_3093_MONOMER, BAV0600, MetaCyc_GCKI_611_MONOMER, BAV0598, MetaCyc_GCKI_609_MONOMER, BAV0659, BAV0660, BAV1581, BAV0216, BAV0312, BAV3193, BAV2553, BAV2094, BAV2554, BAV0305, MetaCyc_GCKI_311_MONOMER, BAV0307, MetaCyc_GCKI_313_MONOMER, BAV0308, BAV0309, BAV1269, MetaCyc_GCKI_1288_MONOMER, BAV0552, MetaCyc_GCKI_563_MONOMER, BAV2745, BAV0599, MetaCyc_GCKI_46_MONOMER, MetaCyc_GCKI_1557_MONOMER, MetaCyc_GCKI_610_MONOMER, MetaCyc_GCKI_922_MONOMER, MetaCyc_GCKI_2660_MONOMER, MetaCyc_GCKI_604_MONOMER, MetaCyc_GCKI_2239_MONOMER

Subsystem: Benzoate degradation